Glycerophospholipid metabolism in an organism or community that the file does not name
Subsystem of gapfilled_cpd00001_c0 (C-CoMP-STC/GEM-mit1002), a genome-scale metabolic model of an organism or community that the file does not name. It holds 5 reactions and 3 genes.
The model file names no subsystems; reactions are grouped by the subsystem or pathway that their identifiers have in BiGG, VMH, KEGG or MetaCyc, so a group may be only a fragment of its pathway.

- H2O + Glycerophosphocholine → H+ + Glycerol-3-phosphate + Choline in the cytosol. sn-Glycero-3-phosphocholine glycerophosphohydrolase (EC 3.1.4.2, 3.1.4.46), encoded by 478.
- NADP + Glycerol-3-phosphate ⇌ NADPH + H+ + Glycerone-phosphate in the cytosol. sn-Glycerol-3-phosphate:NADP+ 2-oxidoreductase (EC 1.1.1.94), encoded by 471.
- NAD + Glycerol-3-phosphate ⇌ NADH + H+ + Glycerone-phosphate in the cytosol. sn-Glycerol-3-phosphate:NAD+ 2-oxidoreductase (EC 1.1.1.8, 1.1.1.94), encoded by 471.
- FAD + H+ + Glycerol-3-phosphate ⇌ Glycerone-phosphate + FADH2 in the cytosol. sn-Glycerol-3-phosphate:(acceptor) 2-oxidoreductase (EC 1.1.5.3, 1.1.99.5), encoded by 193.
- H2O + Glycerophosphoethanolamine → H+ + Glycerol-3-phosphate + Aminoethanol in the cytosol. sn-Glycero-3-phosphoethanolamine glycerophosphohydrolase (EC 3.1.4.2, 3.1.4.46), encoded by 478.